Valine, leucine and isoleucine biosynthesis in Yarrowia lipolytica
Subsystem of v4.1.2 (Halion1/dFBA-Y.lipo), a genome-scale metabolic model of Yarrowia lipolytica. It holds 22 reactions and 11 genes.

1. 2-oxo-4-methyl-3-carboxypentanoate decarboxylation, EC 2.6.1.42
   (2S)-2-isopropyl-3-oxosuccinate + H+ -> 4-methyl-2-oxopentanoate + carbon dioxide  (mitochondrion)
   Genes: YALI0D01265g
   Note: Reaction included due to orthology and bidirectional BLAST with S. cerevisiae gene, added by getModelFromHomology

2. leucine transaminase, EC 2.6.1.42
   2-oxoglutarate + L-leucine <-> 4-methyl-2-oxopentanoate + L-glutamate  (mitochondrion)
   Genes: YALI0D01265g
   Evidence: PMID 8798704
   Note: Reaction included due to orthology and bidirectional BLAST with S. cerevisiae gene, added by getModelFromHomology

3. isoleucine transaminase, EC 2.6.1.42
   2-oxoglutarate + L-isoleucine <-> (S)-3-methyl-2-oxopentanoate + L-glutamate  (mitochondrion)
   Genes: YALI0D01265g
   Evidence: PMID 8798704
   Note: Reaction included due to orthology and bidirectional BLAST with S. cerevisiae gene, added by getModelFromHomology

4. valine transaminase, mitochondiral, EC 2.6.1.42
   2-oxoglutarate + L-valine <-> 3-methyl-2-oxobutanoate + L-glutamate  (mitochondrion)
   Genes: YALI0D01265g
   Evidence: PMID 9748245
   Note: Reaction included due to orthology and bidirectional BLAST with S. cerevisiae gene, added by getModelFromHomology

5. 2-isopropylmalate synthase, EC 2.3.3.13
   3-methyl-2-oxobutanoate + acetyl-CoA + H2O -> coenzyme A + H+ + 2-isopropylmalate  (mitochondrion)
   Genes: YALI0B07447g
   Evidence: PMID 6090272
   Note: Reaction included due to bidirectional BLAST with S. cerevisiae gene, added by getModelFromHomology

6. 3-isopropylmalate dehydratase, EC 4.2.1.33
   (2R,3S)-3-isopropylmalate <-> 2-isopropylmaleic acid + H2O  (cytoplasm)
   Genes: YALI0B01364g
   Evidence: PMID 3071717
   Note: Reaction included due to orthology and bidirectional BLAST with S. cerevisiae gene, added by getModelFromHomology

7. 2-isopropylmalate hydratase, EC 4.2.1.33
   2-isopropylmaleic acid + H2O <-> 2-isopropylmalate  (cytoplasm)
   Genes: YALI0B01364g
   Evidence: PMID 3071717
   Note: Reaction included due to orthology and bidirectional BLAST with S. cerevisiae gene, added by getModelFromHomology

8. 3-isopropylmalate dehydrogenase, EC 1.1.1.85
   (2R,3S)-3-isopropylmalate + NAD -> (2S)-2-isopropyl-3-oxosuccinate + H+ + NADH  (cytoplasm)
   Genes: YALI0C00407g
   Evidence: PMID 6297759
   Note: Identified by MENECO to produce biomass components

9. 2-oxo-4-methyl-3-carboxypentanoate decarboxylation, EC 2.6.1.42
   (2S)-2-isopropyl-3-oxosuccinate + H+ -> 4-methyl-2-oxopentanoate + carbon dioxide  (cytoplasm)
   Genes: YALI0F19910g
   Note: Reaction included due to orthology and bidirectional BLAST with S. cerevisiae gene, added by getModelFromHomology

10. leucine transaminase, EC 2.6.1.42
   2-oxoglutarate + L-leucine <-> 4-methyl-2-oxopentanoate + L-glutamate  (cytoplasm)
   Genes: YALI0F19910g
   Evidence: PMID 9748245
   Note: Reaction included due to orthology and bidirectional BLAST with S. cerevisiae gene, added by getModelFromHomology

11. isoleucine transaminase, EC 2.6.1.42
   2-oxoglutarate + L-isoleucine <-> (S)-3-methyl-2-oxopentanoate + L-glutamate  (cytoplasm)
   Genes: YALI0F19910g
   Evidence: PMID 8798704
   Note: Reaction included due to orthology and bidirectional BLAST with S. cerevisiae gene, added by getModelFromHomology

12. valine transaminase, EC 2.6.1.42
   2-oxoglutarate + L-valine <-> 3-methyl-2-oxobutanoate + L-glutamate  (cytoplasm)
   Genes: YALI0F19910g
   Evidence: PMID 9748245
   Note: Reaction included due to orthology and bidirectional BLAST with S. cerevisiae gene, added by getModelFromHomology

13. 2-isopropylmalate synthase, EC 2.3.3.13
   3-methyl-2-oxobutanoate + acetyl-CoA + H2O -> 2-isopropylmalate + coenzyme A + H+  (cytoplasm)
   Genes: YALI0B07447g
   Evidence: PMID 6090272
   Note: Reaction included due to bidirectional BLAST with S. cerevisiae gene, added by getModelFromHomology

14. acetolactate synthase, EC 2.2.1.6
   H+ + 2 pyruvate -> 2-acetyllactic acid + carbon dioxide  (mitochondrion)
   Genes: YALI0C00253g or (YALI0C09636g and YALI0C00253g)
   Evidence: PMID 8972574
   Note: Reaction included due to orthology and bidirectional BLAST with S. cerevisiae gene, added by getModelFromHomology, manual curated grRules

15. acetohydroxy acid isomeroreductase, EC 1.1.1.86
   2-acetyllactic acid + H+ + NADPH -> (R)-2,3-dihydroxy-3-methylbutanoate + NADP(+)  (mitochondrion)
   Genes: YALI0D03135g
   Evidence: PMID 8972574
   Note: Reaction included due to orthology and bidirectional BLAST with S. cerevisiae gene, added by getModelFromHomology

16. dihydroxy-acid dehydratase (2,3-dihydroxy-3-methylbutanoate), EC 4.2.1.9
   (R)-2,3-dihydroxy-3-methylbutanoate -> 3-methyl-2-oxobutanoate + H2O  (mitochondrion)
   Genes: YALI0C23408g
   Evidence: PMID 14576278
   Note: Reaction included due to orthology and bidirectional BLAST with S. cerevisiae gene, added by getModelFromHomology

17. L-serine deaminase, EC 4.3.1.17, 4.3.1.19
   L-serine -> ammonium + pyruvate  (cytoplasm)
   Genes: YALI0E10307g
   Evidence: PMID 2194168
   Note: Reaction included due to bidirectional BLAST with S. cerevisiae gene, added by getModelFromHomology

18. L-threonine deaminase, EC 4.3.1.17, 4.3.1.19
   L-threonine -> 2-oxobutanoate + ammonium  (cytoplasm)
   Genes: YALI0E10307g
   Evidence: PMID 1628804
   Note: Reaction included due to bidirectional BLAST with S. cerevisiae gene, added by getModelFromHomology

19. L-threonine deaminase, EC 4.3.1.19
   L-threonine -> 2-oxobutanoate + ammonium  (mitochondrion)
   Genes: YALI0D02497g
   Evidence: PMID 3289762
   Note: Reaction included due to orthology and bidirectional BLAST with S. cerevisiae gene, added by getModelFromHomology

20. 2-aceto-2-hydroxybutanoate synthase, EC 2.2.1.6
   2-oxobutanoate + H+ + pyruvate -> (S)-2-acetyl-2-hydroxybutanoate + carbon dioxide  (mitochondrion)
   Genes: YALI0C00253g or (YALI0C09636g and YALI0C00253g)
   Evidence: PMID 8972574
   Note: Reaction included due to orthology and bidirectional BLAST with S. cerevisiae gene, added by getModelFromHomology, manual curated grRules

21. ketol-acid reductoisomerase (2-aceto-2-hydroxybutanoate), EC 1.1.1.86
   (S)-2-acetyl-2-hydroxybutanoate + H+ + NADPH -> (2R,3R)-2,3-dihydroxy-3-methylpentanoate + NADP(+)  (mitochondrion)
   Genes: YALI0D03135g
   Evidence: PMID 3027658
   Note: Reaction included due to orthology and bidirectional BLAST with S. cerevisiae gene, added by getModelFromHomology

22. dihydroxy-acid dehydratase (2,3-dihydroxy-3-methylpentanoate), EC 4.2.1.9
   (2R,3R)-2,3-dihydroxy-3-methylpentanoate -> (S)-3-methyl-2-oxopentanoate + H2O  (mitochondrion)
   Genes: YALI0C23408g
   Evidence: PMID 14576278
   Note: Reaction included due to orthology and bidirectional BLAST with S. cerevisiae gene, added by getModelFromHomology

Genes: YALI0C00253g, YALI0C09636g, YALI0B01364g, YALI0B07447g, YALI0F19910g, YALI0D01265g, YALI0C00407g, YALI0D03135g, YALI0C23408g, YALI0E10307g, YALI0D02497g